One subsystem of Escherichia coli str. K-12 substr. MG1655 (brsynth/rpExtractSink), a genome-scale metabolic model of Escherichia coli K-12: 5 reactions and 8 genes.
The model file names no subsystems; reactions are grouped by the subsystem or pathway that their identifiers have in BiGG, VMH, KEGG or MetaCyc, so a group may be only a fragment of its pathway.

1. R435A649E, EC 5.4.2.11, 5.4.2.12
   3-phospho-D-glycerate <-> 2-phospho-D-glycerate  (cytoplasm)
   Genes: GPMA_ECOLI or GPMB_ECOLI or GPMI_ECOLI

2. RD3DAA704, EC 4.2.1.11
   2-phospho-D-glycerate <-> H2O + phosphoenolpyruvate  (cytoplasm)
   Genes: ENO_ECOLI

3. RC978DBA, EC 2.7.1.40
   H(+) + ADP + phosphoenolpyruvate -> pyruvate + ATP  (cytoplasm)
   Genes: KPYK1_ECOLI or KPYK2_ECOLI

4. R7358338A, EC 2.7.1.178, 2.7.1.45
   ATP + 2-dehydro-3-deoxy-D-gluconate -> H(+) + 2-dehydro-3-deoxy-6-phospho-D-gluconate + ADP  (cytoplasm)
   Genes: KDGK_ECOLI

5. R6BE75EA, EC 4.1.2.14, 4.1.2.55
   2-dehydro-3-deoxy-6-phospho-D-gluconate -> pyruvate + D-glyceraldehyde 3-phosphate  (cytoplasm)
   Genes: ALKH_ECOLI

Genes: GPMA_ECOLI, GPMB_ECOLI, GPMI_ECOLI, ALKH_ECOLI, KDGK_ECOLI, KPYK1_ECOLI, KPYK2_ECOLI, ENO_ECOLI

Subsystem: metacyc:Entner-Doudoroff pathway III (semi-phosphorylative)